Path2Models BMID000000141009: Inositol phosphate metabolism
Organism: Thermovirga lienii (strain ATCC BAA-1197 / DSM 17291 / Cas60314)
1 reaction and 2 genes.
The model assigns no subsystems; reactions are grouped by the KEGG pathway of their KEGG reaction, so a group may be only a fragment of its pathway. Arrows are two-way because the pipeline did not curate directions.

- glycerone phosphate <=> D-glyceraldehyde 3-phosphate in the intracellular. D-glyceraldehyde-3-phosphate aldose-ketose-isomerase (EC 5.3.1.1), encoded by Tlie_0997 or MetaCyc_GH7T_1032_MONOMER.